KBase model GCF_000012725.1: Glutathione metabolism
Organism: Nitrobacter winogradskyi Nb-255
6 reactions and 8 genes.
The model file names no subsystems; reactions are grouped by the subsystem or pathway that their identifiers have in BiGG, VMH, KEGG or MetaCyc, so a group may be only a fragment of its pathway.

1. gamma-L-Glutamyl-L-cysteine:glycine ligase (ADP-forming), EC 6.3.2.3
   ATP + Glycine + gamma-Glutamylcysteine → ADP + Phosphate + GSH + H+  (cytosol)
   Genes: NWI_RS00620

2. Glutathione:hydrogen-peroxide oxidoreductase, EC 1.11.1.9
   H2O2 + 2 GSH → 2 H2O + Oxidized glutathione  (cytosol)
   Genes: NWI_RS13710

3. glutathione:NADP+ oxidoreductase, EC 1.6.4.2, 1.8.1.7
   NADP + 2 GSH ⇌ NADPH + H+ + Oxidized glutathione  (cytosol)
   Genes: NWI_RS06320

4. glutathione gamma-glutamylaminopeptidase, EC 2.3.2.2, 3.4.19.13
   H2O + GSH ⇌ L-Glutamate + Cys-Gly  (cytosol)
   Genes: NWI_RS00850

5. L-Glutamate:L-cysteine gamma-ligase (ADP-forming), EC 6.3.2.2
   ATP + L-Glutamate + L-Cysteine → ADP + Phosphate + H+ + gamma-Glutamylcysteine  (cytosol)
   Genes: NWI_RS00955

6. L-cysteinylglycine dipeptidase, EC 3.4.11.1, 3.4.11.2, 3.4.11.23
   H2O + Cys-Gly ⇌ Glycine + L-Cysteine  (cytosol)
   Genes: NWI_RS01755 or NWI_RS08740 or NWI_RS01550

Genes: NWI_RS00620, NWI_RS00955, NWI_RS01755, NWI_RS08740, NWI_RS01550, NWI_RS13710, NWI_RS00850, NWI_RS06320